Pathway: Amino sugar and nucleotide sugar metabolism - Borreliella burgdorferi JD1
KEGG pathway bbj00520
Organism: Borreliella burgdorferi JD1 (Prokaryotes > Bacteria > Spirochaetota > Borreliella)
Genes are placed on KEGG's reference pathway by orthology. The organism may not use every step.
Only part of this genome's gene assignments is listed here.
Class: Metabolism > Glycan biosynthesis and metabolism

GDP-Man biosynthesis, Fru-6P => GDP-Man (module M01000, partly present):
(1) D-Fructose 6-phosphate <=> D-Mannose 6-phosphate. D-Mannose 6-phosphate <=> D-Fructose 6-phosphate (R00772, EC 5.3.1.8). Catalysed by mannose-6-phosphate isomerase: manA (BbuJD1_0407).
(2) D-Mannose 6-phosphate <=> D-Mannose 1-phosphate (R01818, EC 5.4.2.8). Catalysed by phosphomannomutase: BbuJD1_0835.
(3) D-Mannose 1-phosphate <=> GDP-mannose. Reaction R00885.

Further reactions:
UDP-N-acetyl-alpha-D-glucosamine => UDP-N-acetyl-3-(1-carboxyvinyl)-D-glucosamine. Phosphoenolpyruvate + UDP-N-acetyl-alpha-D-glucosamine <=> UDP-N-acetyl-3-(1-carboxyvinyl)-D-glucosamine + Orthophosphate (R00660, EC 2.5.1.7). Catalysed by UDP-N-acetylglucosamine 1-carboxyvinyltransferase: murA (BbuJD1_0472).
UDP-N-acetyl-3-(1-carboxyvinyl)-D-glucosamine => UDP-N-acetylmuramate. UDP-N-acetylmuramate + NAD+ <=> UDP-N-acetyl-3-(1-carboxyvinyl)-D-glucosamine + NADH + H+ (R03191, EC 1.3.1.98). Catalysed by UDP-N-acetylmuramate dehydrogenase: murB (BbuJD1_0598).
UDP-N-acetyl-3-(1-carboxyvinyl)-D-glucosamine => UDP-N-acetylmuramate. UDP-N-acetylmuramate + NADP+ <=> UDP-N-acetyl-3-(1-carboxyvinyl)-D-glucosamine + NADPH + H+ (R03192, EC 1.3.1.98). Catalysed by UDP-N-acetylmuramate dehydrogenase: murB.
D-Glucosamine 6-phosphate => D-Fructose 6-phosphate. D-Glucosamine 6-phosphate + H2O <=> D-Fructose 6-phosphate + Ammonia (R00765, EC 3.5.99.6). Catalysed by glucosamine-6-phosphate deaminase: nagB (BbuJD1_0152).
N-Acetyl-D-glucosamine 6-phosphate => D-Glucosamine 6-phosphate. N-Acetyl-D-glucosamine 6-phosphate + H2O <=> D-Glucosamine 6-phosphate + Acetate (R02059, EC 3.5.1.25). Catalysed by N-acetylglucosamine-6-phosphate deacetylase: nagA (BbuJD1_0151).
Chitobiose => N-Acetyl-D-glucosamine. Chitobiose + H2O <=> 2 N-Acetyl-D-glucosamine (R00022, EC 3.2.1.52). Catalysed by beta-N-acetylhexosaminidase: BbuJD1_0002.
alpha-D-Glucose 6-phosphate <=> beta-D-Fructose 6-phosphate (R02740, EC 5.3.1.9). Catalysed by glucose-6-phosphate isomerase: pgi (BbuJD1_0730).
alpha-D-Glucose 6-phosphate <=> D-Fructose 6-phosphate (R13199, EC 5.3.1.9). Catalysed by glucose-6-phosphate isomerase: pgi.
D-Glucose => alpha-D-Glucose 6-phosphate. Protein N(pi)-phospho-L-histidine + D-Glucose <=> Protein histidine + alpha-D-Glucose 6-phosphate (R02738, EC 2.7.1.199). Catalysed by maltose/glucose PTS system EIICB component: BbuJD1_0645.
